One subsystem of Path2Models BMID000000141424, a genome-scale metabolic model of Stigmatella aurantiaca (strain DW4/3-1): 26 reactions and 37 genes.
The model assigns no subsystems; reactions are grouped by the KEGG pathway of their KEGG reaction, so a group may be only a fragment of its pathway. Arrows are two-way because the pipeline did not curate directions.

- 2 H(+) + succinate(2-) + NADPH <-> 4-oxobutanoate + H2O + NADP(+) in the intracellular. Succinate-semialdehyde:NADP+ oxidoreductase (EC 1.2.1.16, 1.2.1.79), encoded by STAUR_7791 or MetaCyc_GCZI_5348_MONOMER. KEGG R00714.
- 2 H(+) + NADH(2-) + succinate(2-) <-> 4-oxobutanoate + H2O + NAD(+) in the intracellular. Succinate-semialdehyde:NAD+ oxidoreductase (EC 1.2.1.16, 1.2.1.24), encoded by STAUR_7791 or MetaCyc_GCZI_5348_MONOMER. KEGG R00713.
- 3,4-dihydroxyphenylethyleneglycol + NAD(+) <-> H(+) + NADH(2-) + 3,4-dihydroxymandelaldehyde in the intracellular. 3,4-dihydroxyphenylethyleneglycol:NAD+ oxidoreductase (EC 1.1.1.1), encoded by STAUR_2126 or STAUR_5860 or MetaCyc_GCZI_114_MONOMER or MetaCyc_GCZI_251_MONOMER or MetaCyc_GCZI_1013_MONOMER or MetaCyc_GCZI_1297_MONOMER or MetaCyc_GCZI_2091_MONOMER or MetaCyc_GCZI_2126_MONOMER or MetaCyc_GCZI_2738_MONOMER or MetaCyc_GCZI_3094_MONOMER or MetaCyc_GCZI_3135_MONOMER or MetaCyc_GCZI_3254_MONOMER or MetaCyc_GCZI_4781_MONOMER or MetaCyc_GCZI_5738_MONOMER or MetaCyc_GCZI_6309_MONOMER or MetaCyc_GCZI_6575_MONOMER or MetaCyc_GCZI_8160_MONOMER or MetaCyc_GCZI_8184_MONOMER. KEGG R04880.
- H(+) + H2O + dioxygen + noradrenaline <-> H(+) + NH4(+) + 3,4-dihydroxymandelaldehyde + hydrogen peroxide in the intracellular. 4-[(1R)-2-Amino-1-hydroxyethyl]-1,2-benzenediol:oxygen oxidoreductase(deaminating)(flavin-containing) (EC 1.4.3.4), encoded by STAUR_0502. KEGG R02532.
- H2O + R-adrenaline + dioxygen <-> 3,4-dihydroxymandelaldehyde + hydrogen peroxide + methylammonium in the intracellular. 4-[(1R)-1-Hydroxy-2-(methylamino)ethyl]-1,2-benzenediol:oxygen oxidoreductase(deaminating)(flavin-containing) (EC 1.4.3.4), encoded by STAUR_0502. KEGG R02919.
- H(+) + H2O + dioxygen + Metanephrine <-> H(+) + 3-methoxy-4-hydroxyphenylglycolaldehyde + hydrogen peroxide + methylammonium in the intracellular. L-Metanephrine:oxygen oxidoreductase (deaminating) (flavin-containing) (EC 1.4.3.4), encoded by STAUR_0502. KEGG R04894.
- H2O + dioxygen + L-Normetanephrine <-> NH4(+) + 3-methoxy-4-hydroxyphenylglycolaldehyde + hydrogen peroxide in the intracellular. L-Normetanephrine:oxygen oxidoreductase (deaminating) (copper-containing) (EC 1.4.3.4), encoded by STAUR_0502. KEGG R04893.
- H2O + dopamine + dioxygen <-> 3,4-dihydroxyphenylacetaldehyde + NH4(+) + hydrogen peroxide in the intracellular. 4-(2-Aminoethyl)-1,2-benzenediol:oxygen oxidoreductase(deaminating)(flavin-containing) (EC 1.4.3.21, 1.4.3.4, 1.4.3.6, 1.4.9.2), encoded by STAUR_0502 or STAUR_3973. KEGG R04300.
- H2O + 3-methoxytyramine + dioxygen <-> NH4(+) + hydrogen peroxide + (4-hydroxy-3-methoxyphenyl)acetaldehyde in the intracellular. 3-Methoxytyramine:oxygen oxidoreductase (deaminating) (copper-containing) (EC 1.4.3.4), encoded by STAUR_0502. KEGG R04890.
- H2O + dioxygen + tyramine <-> NH4(+) + hydrogen peroxide + (4-hydroxyphenyl)acetaldehyde in the intracellular. Tyramine:oxygen oxidoreductase(deaminating)(flavin-containing) (EC 1.4.3.21, 1.4.3.22, 1.4.3.4, 1.4.3.6, 1.4.9.2), encoded by STAUR_0502 or STAUR_3973. KEGG R02382.
- H(+) + NADH(2-) + (4-hydroxyphenyl)acetaldehyde <-> 2-(4-hydroxyphenyl)ethanol + NAD(+) in the intracellular. 4-Hydroxyphenylethanol:NAD+ oxidoreductase (EC 1.1.1.1, 1.1.1.90), encoded by MetaCyc_GCZI_114_MONOMER or MetaCyc_GCZI_251_MONOMER or MetaCyc_GCZI_1013_MONOMER or MetaCyc_GCZI_1297_MONOMER or MetaCyc_GCZI_2091_MONOMER or MetaCyc_GCZI_2126_MONOMER or MetaCyc_GCZI_2738_MONOMER or MetaCyc_GCZI_3094_MONOMER or MetaCyc_GCZI_3135_MONOMER or MetaCyc_GCZI_3254_MONOMER or MetaCyc_GCZI_4781_MONOMER or MetaCyc_GCZI_5738_MONOMER or MetaCyc_GCZI_6309_MONOMER or MetaCyc_GCZI_6575_MONOMER or MetaCyc_GCZI_8160_MONOMER or MetaCyc_GCZI_8184_MONOMER. KEGG R04304.
- H(+) + H2O + dioxygen + L-tyrosine zwitterion <-> H(+) + NH4(+) + 3-(4-hydroxyphenyl)pyruvate + hydrogen peroxide in the intracellular. L-Tyrosine:oxygen oxidoreductase (deaminating) (EC 1.4.3.2), encoded by STAUR_4684 or STAUR_4869 or STAUR_7839. KEGG R00729.
- CO(2) + homogentisate <-> 3-(4-hydroxyphenyl)pyruvate + dioxygen in the intracellular. 4-Hydroxyphenylpyruvate:oxygen oxidoreductase (hydroxylating,decarboxylating) (EC 1.13.11.27), encoded by STAUR_1462 or MetaCyc_GCZI_1462_MONOMER. KEGG R02521.
- 2-oxoglutarate + L-tyrosine zwitterion <-> 3-(4-hydroxyphenyl)pyruvate + L-glutamate in the intracellular. L-tyrosine:2-oxoglutarate aminotransferase (EC 2.6.1.1, 2.6.1.5, 2.6.1.57, 2.6.1.9), encoded by STAUR_7839 or STAUR_4684 or STAUR_4869. KEGG R00734.
- pyruvate + L-tyrosine zwitterion <-> 3-(4-hydroxyphenyl)pyruvate + L-alanine zwitterion in the intracellular. L-tyrosine:pyruvate aminotransferase (EC 2.6.1.58), encoded by STAUR_4684 or STAUR_4869 or STAUR_7839. KEGG R09254.
- H(+) + 4-maleylacetoacetate <-> homogentisate + dioxygen in the intracellular. Homogentisate:oxygen 1,2-oxidoreductase (decyclizing) (EC 1.13.11.5), encoded by STAUR_1463 or MetaCyc_GCZI_1463_MONOMER. KEGG R02519.
- 2 L-dopa zwitterion + dioxygen <-> 2 L-dopaquinone zwitterion + 2 H2O in the intracellular. 3,4-dihydroxy-L-phenylalanine:oxygen oxidoreductase (EC 1.10.3.-, 1.10.3.1, 1.14.18.1), encoded by MetaCyc_GCZI_8357_MONOMER. KEGG R00045.
- L-Dopachrome + L-dopa zwitterion <-> L-dopaquinone zwitterion + leucodopachrome in the intracellular. R03672, no gene assigned. KEGG R03672.
- H(+) + leucodopachrome <-> L-dopaquinone zwitterion in the intracellular. R02962, no gene assigned. KEGG R02962.
- dioxygen + 2 L-tyrosine zwitterion <-> 2 L-dopa zwitterion in the intracellular. 1,2-Benzenediol:oxygen oxidoreductase (EC 1.10.3.1, 1.14.18.1), encoded by MetaCyc_GCZI_8357_MONOMER. KEGG R00031, R00731.
- H(+) + L-dopa zwitterion <-> CO(2) + dopamine in the intracellular. 3,4-Dihydroxy-L-phenylalanine carboxy-lyase (EC 4.1.1.25, 4.1.1.28), encoded by STAUR_7203 or MetaCyc_GCZI_7203_MONOMER. KEGG R02080.
- H(+) + L-tyrosine zwitterion <-> CO(2) + tyramine in the intracellular. L-tyrosine carboxy-lyase (tyramine-forming) (EC 4.1.1.25, 4.1.1.28), encoded by STAUR_7203. KEGG R00736.
- H(+) + L-Dopachrome <-> CO(2) + 5,6-dihydroxyindole in the intracellular. R03674 (EC 1.14.18.1), no gene assigned. KEGG R03674.
- 3-maleylpyruvate <-> 3-fumarylpyruvate in the intracellular. 3-Maleylpyruvate cis-trans-isomerase (EC 5.2.1.2, 5.2.1.4), encoded by STAUR_1461. KEGG R03868.
- 4-maleylacetoacetate <-> 4-fumarylacetoacetate(2-) in the intracellular. 4-Maleylacetoacetate cis-trans-isomerase (EC 5.2.1.2), encoded by MetaCyc_GCZI_1461_MONOMER. KEGG R03181.
- H2O + 4-fumarylacetoacetate(2-) <-> H(+) + acetoacetate + fumarate(2-) in the intracellular. 4-fumarylacetoacetate fumarylhydrolase (EC 3.7.1.2), encoded by STAUR_1460 or MetaCyc_GCZI_1460_MONOMER or MetaCyc_GCZI_6595_MONOMER. KEGG R01364.

Subsystem: Tyrosine metabolism